# Nucleotide metabolism - Pseudomonas aeruginosa PAO1
KEGG pathway pae01232
Organism: Pseudomonas aeruginosa PAO1 (Prokaryotes > Bacteria > other Gammaproteobacteria > Pseudomonas)
Derived from the reference map by orthology, which does not show that the pathway is active here.
Class: Pathway map

Deoxyribonucleotide biosynthesis, ADP/GDP/CDP/UDP => dATP/dGTP/dCTP/dUTP (module M00053, complete in this genome):
1. ADP => dADP. dADP + Thioredoxin disulfide + H2O <=> Thioredoxin + ADP (R02017, EC 1.17.4.1). Catalysed by ribonucleoside-diphosphate reductase alpha chain: nrdA (PA1156), nrdJa (PA5497); ribonucleoside-diphosphate reductase beta chain: nrdB (PA1155).
2. dADP <=> dATP. ATP + dADP <=> ADP + dATP (R01137, EC 2.7.4.6). Catalysed by nucleoside-diphosphate kinase: ndk (PA3807).
3. New starting compound: GDP => dGDP. dGDP + Thioredoxin disulfide + H2O <=> GDP + Thioredoxin (R02019, EC 1.17.4.1). Catalysed by ribonucleoside-diphosphate reductase alpha chain: nrdA, nrdJa; ribonucleoside-diphosphate reductase beta chain: nrdB.
4. dGDP <=> dGTP. ATP + dGDP <=> ADP + dGTP (R01857, EC 2.7.4.6). Catalysed by nucleoside-diphosphate kinase: ndk.
5. New starting compound: CDP => dCDP. dCDP + Thioredoxin disulfide + H2O <=> Thioredoxin + CDP (R02024, EC 1.17.4.1). Catalysed by ribonucleoside-diphosphate reductase alpha chain: nrdA, nrdJa; ribonucleoside-diphosphate reductase beta chain: nrdB.
6. dCDP <=> dCTP. ATP + dCDP <=> ADP + dCTP (R02326, EC 2.7.4.6). Catalysed by nucleoside-diphosphate kinase: ndk.
7. New starting compound: UDP <=> dUDP. dUDP + Thioredoxin disulfide + H2O <=> Thioredoxin + UDP (R02018, EC 1.17.4.1). Catalysed by ribonucleoside-diphosphate reductase alpha chain: nrdA, nrdJa; ribonucleoside-diphosphate reductase beta chain: nrdB.
8. dUDP <=> dUTP. ATP + dUDP <=> ADP + dUTP (R02331, EC 2.7.4.6). Catalysed by nucleoside-diphosphate kinase: ndk.

Pyrimidine deoxyribonucleotide biosynthesis, UDP => dTTP (module M00938, complete in this genome):
1. UDP <=> dUDP. Reaction R02018 (nrdA, nrdJa, nrdB), as in step 7 of module M00053.
2. dUDP <=> dUTP. Reaction R02331 (ndk), as in step 8 of module M00053.
3. dUTP => dUMP. dUTP + H2O <=> dUMP + Diphosphate (R02100, EC 3.6.1.23). Catalysed by dUTP diphosphatase: dut (PA5321).
4. dUMP => dTMP. dUMP + 5,10-Methylenetetrahydrofolate <=> Dihydrofolate + dTMP (R02101, EC 2.1.1.45). Catalysed by thymidylate synthase: thyA (PA0342).
5. dTMP => dTDP. ATP + dTMP <=> ADP + dTDP (R02094, EC 2.7.4.9). Catalysed by dTMP kinase: tmk (PA2962).
6. dTDP <=> dTTP. ATP + dTDP <=> ADP + dTTP (R02093, EC 2.7.4.6). Catalysed by nucleoside-diphosphate kinase: ndk.

Guanine ribonucleotide biosynthesis, IMP => GDP,GTP (module M00050, complete in this genome):
1. IMP => Xanthosine 5'-phosphate. IMP + NAD+ + H2O <=> Xanthosine 5'-phosphate + NADH + H+ (R01130, EC 1.1.1.205). Catalysed by IMP dehydrogenase: guaB (PA3770).
2. Xanthosine 5'-phosphate => GMP. ATP + Xanthosine 5'-phosphate + Ammonia <=> AMP + Diphosphate + GMP (R01230, EC 6.3.5.2). Catalysed by GMP synthase (glutamine-hydrolysing): guaA (PA3769). Alternatively: ATP + Xanthosine 5'-phosphate + L-Glutamine + H2O <=> AMP + Diphosphate + GMP + L-Glutamate (R01231, EC 6.3.5.2). Catalysed by GMP synthase (glutamine-hydrolysing): guaA.
3. GMP <=> GDP. ATP + GMP <=> ADP + GDP (R00332, EC 2.7.4.8). Catalysed by guanylate kinase: gmk (PA5336).
4. GDP <=> GTP. ATP + GDP <=> ADP + GTP (R00330, EC 2.7.4.6). Catalysed by nucleoside-diphosphate kinase: ndk.

Pyrimidine ribonucleotide biosynthesis, UMP => UDP/UTP,CDP/CTP (module M00052, complete in this genome):
1. UMP <=> UDP. ATP + UMP <=> ADP + UDP (R00158, EC 2.7.4.22). Catalysed by uridylate kinase: pyrH (PA3654).
2. UDP <=> UTP. ATP + UDP <=> ADP + UTP (R00156, EC 2.7.4.6). Catalysed by nucleoside-diphosphate kinase: ndk.
3. UTP => CTP. ATP + UTP + Ammonia <=> ADP + Orthophosphate + CTP (R00571, EC 6.3.4.2). Catalysed by CTP synthase: pyrG (PA3637). Alternatively: ATP + UTP + L-Glutamine + H2O <=> ADP + Orthophosphate + CTP + L-Glutamate (R00573, EC 6.3.4.2). Catalysed by CTP synthase: pyrG.
4. CTP <=> CDP. ATP + CDP <=> ADP + CTP (R00570, EC 2.7.4.6). Catalysed by nucleoside-diphosphate kinase: ndk.

Adenine ribonucleotide degradation, AMP => Urate (module M00958, complete in this genome):
1. AMP => IMP. Reaction R00181. No gene is listed for this step.
2. IMP => Inosine. IMP + H2O <=> Inosine + Orthophosphate (R01126, EC 3.1.3.5, 3.1.3.-). Catalysed by 5'/3'-nucleotidase: surE (PA3625); GMP/IMP 5'-nucleotidase: PA5177.
3. From the substrate of step 1: AMP => Adenosine. AMP + H2O <=> Adenosine + Orthophosphate (R00183, EC 3.1.3.5). Catalysed by 5'/3'-nucleotidase: surE.
4. Adenosine => Inosine. Adenosine + H2O <=> Inosine + Ammonia (R01560, EC 3.5.4.4). Catalysed by purine-nucleoside/S-methyl-5'-thioadenosine phosphorylase / adenosine deaminase: PA1469, PA4543.
5. Inosine <=> Hypoxanthine. Inosine + Orthophosphate <=> Hypoxanthine + alpha-D-Ribose 1-phosphate (R01863, EC 2.4.2.1). Catalysed by purine-nucleoside/S-methyl-5'-thioadenosine phosphorylase / adenosine deaminase: PA1469, PA4543; purine/pyrimidine-nucleoside phosphorylase: PA1574.
6. Hypoxanthine => Xanthine. Hypoxanthine + NAD+ + H2O <=> Xanthine + NADH + H+ (R01768, EC 1.17.1.4). Catalysed by xanthine dehydrogenase YagR molybdenum-binding subunit: PA1933; xanthine dehydrogenase YagS FAD-binding subunit: PA1932; xanthine dehydrogenase small subunit: xdhA (PA1524); xanthine dehydrogenase large subunit: xdhB (PA1523); xanthine dehydrogenase YagT iron-sulfur-binding subunit: PA1931.
7. Xanthine => Urate. Xanthine + NAD+ + H2O <=> Urate + NADH + H+ (R02103, EC 1.17.1.4). Catalysed by xanthine dehydrogenase YagR molybdenum-binding subunit: PA1933; xanthine dehydrogenase YagS FAD-binding subunit: PA1932; xanthine dehydrogenase small subunit: xdhA; xanthine dehydrogenase large subunit: xdhB; xanthine dehydrogenase YagT iron-sulfur-binding subunit: PA1931.

Adenine ribonucleotide biosynthesis, IMP => ADP,ATP (module M00049, complete in this genome):
1. IMP => N6-(1,2-Dicarboxyethyl)-AMP. GTP + IMP + L-Aspartate <=> GDP + Orthophosphate + N6-(1,2-Dicarboxyethyl)-AMP (R01135, EC 6.3.4.4). Catalysed by adenylosuccinate synthase: purA (PA4938).
2. N6-(1,2-Dicarboxyethyl)-AMP => AMP. N6-(1,2-Dicarboxyethyl)-AMP <=> Fumarate + AMP (R01083, EC 4.3.2.2). Catalysed by adenylosuccinate lyase: purB (PA2629), PA3516, PA3517.
3. AMP <=> ADP. ATP + AMP <=> 2 ADP (R00127, EC 2.7.4.3). Catalysed by adenylate kinase: adk (PA3686).
4. ADP <=> ATP. ATP + NDP <=> ADP + Nucleoside triphosphate (R00331, EC 2.7.4.6). Catalysed by nucleoside-diphosphate kinase: ndk.

Guanine ribonucleotide degradation, GMP => Urate (module M00959, complete in this genome):
1. GMP => Guanosine. GMP + H2O <=> Guanosine + Orthophosphate (R01227, EC 3.1.3.5, 3.1.3.-). Catalysed by 5'/3'-nucleotidase: surE; GMP/IMP 5'-nucleotidase: PA5177.
2. Guanosine <=> Guanine. Guanosine + Orthophosphate <=> Guanine + alpha-D-Ribose 1-phosphate (R02147, EC 2.4.2.1). Catalysed by purine-nucleoside/S-methyl-5'-thioadenosine phosphorylase / adenosine deaminase: PA1469, PA4543; purine/pyrimidine-nucleoside phosphorylase: PA1574.
3. Guanine => Xanthine. Guanine + H2O <=> Xanthine + Ammonia (R01676, EC 3.5.4.3). Catalysed by guanine deaminase: PA0134, PA1521, PA2499.
4. Xanthine => Urate. Reaction R02103 (PA1933, PA1932, xdhA, xdhB, PA1931), as in step 7 of module M00958.

Further reactions:
  AMP => Adenine. AMP + H2O <=> Adenine + D-Ribose 5-phosphate (R00182, EC 3.2.2.4). Catalysed by AMP nucleosidase: amn (PA3970); pyrimidine/purine-5'-nucleotide nucleosidase: PA4115.
  Adenine <=> AMP. AMP + Diphosphate <=> Adenine + 5-Phospho-alpha-D-ribose 1-diphosphate (R00190, EC 2.4.2.7). Catalysed by adenine phosphoribosyltransferase: apt (PA1543).
  Adenine => Hypoxanthine. Adenine + H2O <=> Hypoxanthine + Ammonia (R01244, EC 3.5.4.2). Catalysed by adenine deaminase: PA0148.
  Hypoxanthine => IMP. IMP + Diphosphate <=> Hypoxanthine + 5-Phospho-alpha-D-ribose 1-diphosphate (R01132, EC 2.4.2.8). Catalysed by hypoxanthine phosphoribosyltransferase: PA4645.
  dGTP => Deoxyguanosine. dGTP + H2O <=> Deoxyguanosine + Triphosphate (R01856, EC 3.1.5.1). Catalysed by dGTPase: dgt (PA1124), PA3043.
  dGMP => Deoxyguanosine. dGMP + H2O <=> Deoxyguanosine + Orthophosphate (R01968, EC 3.1.3.5). Catalysed by 5'/3'-nucleotidase: surE.
  Guanine => GMP. GMP + Diphosphate <=> Guanine + 5-Phospho-alpha-D-ribose 1-diphosphate (R01229, EC 2.4.2.22, 2.4.2.8). Catalysed by hypoxanthine phosphoribosyltransferase: PA4645; xanthine phosphoribosyltransferase: PA5298.
  dGMP <=> dGDP. ATP + dGMP <=> ADP + dGDP (R02090, EC 2.7.4.8). Catalysed by guanylate kinase: gmk.
  CMP => Cytosine. CMP + H2O <=> Cytosine + D-Ribose 5-phosphate (R00510, EC 3.2.2.10). Catalysed by pyrimidine/purine-5'-nucleotide nucleosidase: PA4115.
  Cytosine => Uracil. Cytosine + H2O <=> Uracil + Ammonia (R00974, EC 3.5.4.1). Catalysed by cytosine/creatinine deaminase: codA (PA0437).
  Uracil => UMP. UMP + Diphosphate <=> Uracil + 5-Phospho-alpha-D-ribose 1-diphosphate (R00966, EC 2.4.2.9). Catalysed by uracil phosphoribosyltransferase: upp (PA4646); pyrimidine operon attenuation protein / uracil phosphoribosyltransferase: pyrR (PA0403).
  UMP => Uridine. UMP + H2O <=> Uridine + Orthophosphate (R00963, EC 3.1.3.5). Catalysed by 5'/3'-nucleotidase: surE.
  UMP => Uracil. UMP + H2O <=> Uracil + D-Ribose 5-phosphate (R12955, EC 3.2.2.10). Catalysed by pyrimidine/purine-5'-nucleotide nucleosidase: PA4115.
  Uridine <=> Uracil. Uridine + Orthophosphate <=> Uracil + alpha-D-Ribose 1-phosphate (R01876, EC 2.4.2.2). Catalysed by purine/pyrimidine-nucleoside phosphorylase: PA1574.
  CMP => Cytidine. CMP + H2O <=> Cytidine + Orthophosphate (R00511, EC 3.1.3.5). Catalysed by 5'/3'-nucleotidase: surE.
  CMP <=> CDP. ATP + CMP <=> ADP + CDP (R00512, EC 2.7.4.25). Catalysed by CMP/dCMP kinase: cmk (PA3163).
  Cytidine <=> Cytosine. Cytidine + Orthophosphate <=> Cytosine + alpha-D-Ribose 1-phosphate (R02296, EC 2.4.2.2). Catalysed by purine/pyrimidine-nucleoside phosphorylase: PA1574.
  dUMP => dUDP. ATP + dUMP <=> ADP + dUDP (R02098, EC 2.7.4.9). Catalysed by dTMP kinase: tmk.
  dUMP => Deoxyuridine. dUMP + H2O <=> Deoxyuridine + Orthophosphate (R02102, EC 3.1.3.5). Catalysed by 5'/3'-nucleotidase: surE.
  dCMP => Deoxycytidine. dCMP + H2O <=> Deoxycytidine + Orthophosphate (R01664, EC 3.1.3.5). Catalysed by 5'/3'-nucleotidase: surE.
  dCMP <=> dCDP. ATP + dCMP <=> ADP + dCDP (R01665, EC 2.7.4.25). Catalysed by CMP/dCMP kinase: cmk.
  dCTP => dUTP. dCTP + H2O <=> dUTP + Ammonia (R02325, EC 3.5.4.13). Catalysed by dCTP deaminase: PA3480.
  dTMP => Thymidine. dTMP + H2O <=> Thymidine + Orthophosphate (R01569, EC 3.1.3.5). Catalysed by 5'/3'-nucleotidase: surE.
  dTMP => Thymine. dTMP + H2O <=> Thymine + 2-Deoxy-D-ribose 1-phosphate (R12956, EC 3.2.2.10). Catalysed by pyrimidine/purine-5'-nucleotide nucleosidase: PA4115.
  Thymidine <=> Thymine. Thymidine + Orthophosphate <=> Thymine + 2-Deoxy-D-ribose 1-phosphate (R01570, EC 2.4.2.2). Catalysed by purine/pyrimidine-nucleoside phosphorylase: PA1574.
  dTTP => dTMP. dTTP + H2O <=> dTMP + Diphosphate (R11323, EC 3.6.1.9, 3.6.1.-). Catalysed by nucleoside triphosphate diphosphatase: PA0935; nucleoside triphosphate pyrophosphatase: PA4478.
  Adenosine <=> Adenine. Adenosine + Orthophosphate <=> Adenine + alpha-D-Ribose 1-phosphate (R01561, EC 2.4.2.1). Catalysed by purine-nucleoside/S-methyl-5'-thioadenosine phosphorylase / adenosine deaminase: PA1469, PA4543; purine/pyrimidine-nucleoside phosphorylase: PA1574.
  Xanthine => Xanthosine 5'-phosphate. Xanthosine 5'-phosphate + Diphosphate <=> Xanthine + 5-Phospho-alpha-D-ribose 1-diphosphate (R02142, EC 2.4.2.22, 2.4.2.8). Catalysed by hypoxanthine phosphoribosyltransferase: PA4645; xanthine phosphoribosyltransferase: PA5298.
  Xanthosine 5'-phosphate => Xanthosine. Xanthosine 5'-phosphate + H2O <=> Xanthosine + Orthophosphate (R02719, EC 3.1.3.5). Catalysed by 5'/3'-nucleotidase: surE.
  Xanthosine <=> Xanthine. Xanthosine + Orthophosphate <=> Xanthine + alpha-D-Ribose 1-phosphate (R02297, EC 2.4.2.1). Catalysed by purine/pyrimidine-nucleoside phosphorylase: PA1574.
  ATP => AMP. ATP + H2O <=> AMP + Diphosphate (R00087, EC 3.6.1.9). Catalysed by nucleoside triphosphate diphosphatase: PA0935.
  ATP => dATP. ATP + Formate <=> dATP + CO2 + H2O (R11634, EC 1.1.98.6). Catalysed by ribonucleoside-triphosphate reductase (formate): nrdD (PA1920).
  GTP => GMP. GTP + H2O <=> GMP + Diphosphate (R00426, EC 3.6.1.9). Catalysed by nucleoside triphosphate diphosphatase: PA0935.
  GTP => dGTP. GTP + Formate <=> dGTP + CO2 + H2O (R11633, EC 1.1.98.6). Catalysed by ribonucleoside-triphosphate reductase (formate): nrdD.
  UTP => UMP. UTP + H2O <=> UMP + Diphosphate (R00662, EC 3.6.1.9, 3.6.1.-). Catalysed by nucleoside triphosphate diphosphatase: PA0935; nucleoside triphosphate pyrophosphatase: PA4478; UTP pyrophosphatase: PA0560.
  UTP => dUTP. UTP + Formate <=> dUTP + CO2 + H2O (R11635, EC 1.1.98.6). Catalysed by ribonucleoside-triphosphate reductase (formate): nrdD.
  CTP => CMP. CTP + H2O <=> CMP + Diphosphate (R00515, EC 3.6.1.9, 3.6.1.-). Catalysed by nucleoside triphosphate diphosphatase: PA0935; nucleoside triphosphate pyrophosphatase: PA4478.
  CTP => dCTP. CTP + Formate <=> dCTP + CO2 + H2O (R11636, EC 1.1.98.6). Catalysed by ribonucleoside-triphosphate reductase (formate): nrdD.
  XTP => Xanthosine 5'-phosphate. XTP + H2O <=> Xanthosine 5'-phosphate + Diphosphate (R02720, EC 3.6.1.66). Catalysed by XTP/dITP diphosphohydrolase: PA0387.
  dIDP <=> dITP. ATP + dIDP <=> ADP + dITP (R03530, EC 2.7.4.6). Catalysed by nucleoside-diphosphate kinase: ndk.
  dITP => 2'-Deoxyinosine 5'-phosphate. dITP + H2O <=> 2'-Deoxyinosine 5'-phosphate + Diphosphate (R03531, EC 3.6.1.66). Catalysed by XTP/dITP diphosphohydrolase: PA0387.
  2'-Deoxyinosine 5'-phosphate => Deoxyinosine. 2'-Deoxyinosine 5'-phosphate + H2O <=> Deoxyinosine + Orthophosphate (R12958, EC 3.1.3.5). Catalysed by 5'/3'-nucleotidase: surE.
  IDP <=> ITP. ATP + IDP <=> ADP + ITP (R00722, EC 2.7.4.6). Catalysed by nucleoside-diphosphate kinase: ndk.
  dAMP <=> dADP. ATP + dAMP <=> ADP + dADP (R01547, EC 2.7.4.3). Catalysed by adenylate kinase: adk.
  dAMP => Deoxyadenosine. dAMP + H2O <=> Deoxyadenosine + Orthophosphate (R02088, EC 3.1.3.5). Catalysed by 5'/3'-nucleotidase: surE.

Modules complete in this genome:
  Adenine ribonucleotide biosynthesis, IMP => ADP,ATP (M00049)
  Guanine ribonucleotide biosynthesis, IMP => GDP,GTP (M00050)
  Pyrimidine ribonucleotide biosynthesis, UMP => UDP/UTP,CDP/CTP (M00052)
  Deoxyribonucleotide biosynthesis, ADP/GDP/CDP/UDP => dATP/dGTP/dCTP/dUTP (M00053)
  Pyrimidine deoxyribonucleotide biosynthesis, UDP => dTTP (M00938)
  Guanine ribonucleotide degradation, GMP => Urate (M00959)
  Adenine ribonucleotide degradation, AMP => Urate (M00958)
